# Sulfur cycle - Yersinia mollaretii
KEGG pathway ymo01320
Organism: Yersinia mollaretii (Prokaryotes > Bacteria > Enterobacteria > Yersinia)
Genes are placed on KEGG's reference pathway by orthology. The organism may not use every step.
Class: Pathway map

## Assimilatory sulfate reduction, sulfate => H2S (module M00176, complete in this genome)
1. Sulfate => Adenylyl sulfate. ATP + Sulfate <=> Diphosphate + Adenylyl sulfate (R00529, EC 2.7.7.4). Catalysed by sulfate adenylyltransferase subunit 1: cysN (HRD69_09565); sulfate adenylyltransferase subunit 2: cysD (HRD69_09560).
2. Adenylyl sulfate => 3'-Phosphoadenylyl sulfate. ATP + Adenylyl sulfate <=> ADP + 3'-Phosphoadenylyl sulfate (R00509, EC 2.7.1.25). Catalysed by adenylylsulfate kinase: cysC (HRD69_09570).
3. 3'-Phosphoadenylyl sulfate => Sulfite. Thioredoxin + 3'-Phosphoadenylyl sulfate <=> Thioredoxin disulfide + Sulfite + Adenosine 3',5'-bisphosphate (R02021, EC 1.8.4.8). Catalysed by phosphoadenosine phosphosulfate reductase: HRD69_09535.
4. Sulfite => Hydrogen sulfide. Hydrogen sulfide + 3 NADP+ + 3 H2O <=> Sulfite + 3 NADPH + 3 H+ (R00858, EC 1.8.1.2). Catalysed by sulfite reductase (NADPH) flavoprotein alpha-component: cysJ (HRD69_09525); sulfite reductase (NADPH) hemoprotein beta-component: cysI (HRD69_09530).

## Further reactions
* Hydrogen sulfide => L-Cysteine. O-Acetyl-L-serine + Hydrogen sulfide <=> L-Cysteine + Acetate (R00897, EC 2.5.1.47). Catalysed by cysteine synthase: HRD69_10675, cysK (HRD69_19145).

## Modules complete in this genome
* Cysteine biosynthesis, serine => cysteine (M00021)
* Assimilatory sulfate reduction, sulfate => H2S (M00176)
